KBase model GCF_000746645.1: Citric Acid Cycle
Organism: Acinetobacter baumannii
3 reactions and 5 genes.
The model file names no subsystems; reactions are grouped by the subsystem or pathway that their identifiers have in BiGG, VMH, KEGG or MetaCyc, so a group may be only a fragment of its pathway.

- Fumarate + 2-Demethylmenaquinol 8 <-> Succinate + 2-Demethylmenaquinone 8 in the cytosol. fumarate reductase (EC 1.3.99.1), encoded by IX87_RS09880 or (IX87_RS09890 and IX87_RS09885) or (IX87_RS09880 and IX87_RS09875).
- Fumarate + Menaquinol 8 <-> Succinate + Menaquinone 8 in the cytosol. fumarate reductase (EC 1.3.99.1), encoded by IX87_RS09880 or (IX87_RS09890 and IX87_RS09885) or (IX87_RS09880 and IX87_RS09875).
- L-Malate + Menaquinone 8 -> Oxaloacetate + Menaquinol 8 in the cytosol. Malate dehydrogenase (menaquinone 8 as acceptor) (EC 1.1.99.16), encoded by IX87_RS00865.